bin_29_2_acIII (celawson87/reverseEcology): genome-scale metabolic model of an organism or community that the file does not name
File bin_29_2_acIII.xml in the GitHub repository celawson87/reverseEcology.

The model has 862 reactions, 970 metabolites and 582 genes. Metabolites by compartment: cytosol 892, extracellular 78.
The model file names no subsystems; reactions are grouped by the subsystem or pathway that their identifiers have in BiGG, VMH, KEGG or MetaCyc, so a group may be only a fragment of its pathway.

Subsystems (reactions, genes):
- Reactions with no subsystem: 257, 110
- Transport: 90, 104
- Purine metabolism: 48, 35
- Pyrimidine metabolism: 34, 28
- Fatty acid biosynthesis: 25, 21
- Arginine and proline metabolism: 24, 26
- Glycine, serine and threonine metabolism: 21, 23
- Fatty acid elongation: 18, 5
- Valine, leucine and isoleucine degradation: 17, 9
- Phenylalanine, tyrosine and tryptophan biosynthesis: 16, 16
- Histidine metabolism: 15, 22
- Alanine, aspartate and glutamate metabolism: 13, 18
- Glycolysis / Gluconeogenesis: 13, 31
- Folate biosynthesis: 12, 8
- Cysteine and methionine metabolism: 11, 13
- Terpenoid backbone biosynthesis: 11, 7
- Nicotinate and nicotinamide metabolism: 11, 12
- Pentose phosphate pathway: 11, 17
- Pantothenate and CoA biosynthesis: 10, 10
- Porphyrin and chlorophyll metabolism: 10, 11
- Pentose and glucuronate interconversions: 9, 17
- Citrate cycle (TCA cycle): 9, 7
- Propanoate metabolism: 9, 9
- Amino sugar and nucleotide sugar metabolism: 8, 8
- Riboflavin metabolism: 8, 5
- Galactose metabolism: 8, 7
- Tyrosine metabolism: 8, 10
- Ubiquinone and other terpenoid-quinone biosynthesis: 7, 8
- Fructose and mannose metabolism: 7, 9
- Valine, leucine and isoleucine biosynthesis: 7, 5
- Glyoxylate and dicarboxylate metabolism: 7, 7
- Streptomycin biosynthesis: 6, 9
- Inositol phosphate metabolism: 6, 6
- Vitamin B6 metabolism: 5, 5
- Glycerolipid metabolism: 4, 14
- Fatty Acid Degradation: 4, 5
- Phenylalanine metabolism: 4, 5
- Glycerophospholipid metabolism: 4, 4
- Methane metabolism: 4, 5
- Pyruvate metabolism: 4, 5
- Lysine biosynthesis: 4, 4
- Starch and sucrose metabolism: 4, 5
- Lysine degradation: 3, 3
- Naphthalene degradation: 3, 3
- Carotenoid biosynthesis: 3, 1
- beta-Alanine metabolism: 3, 3
- Tryptophan metabolism: 3, 3
- One carbon pool by folate: 3, 2
- Taurine and hypotaurine metabolism: 2, 2
- Thiamine metabolism: 2, 2
- Ascorbate and aldarate metabolism: 2, 1
- Peptidoglycan biosynthesis: 2, 4
- D-Alanine metabolism: 2, 5
- Butanoate metabolism: 2, 5
- Glutathione metabolism: 2, 7
- Carbon fixation in photosynthetic organisms: 2, 5
- long-chain fatty acid activation: 2, 3
- aerobic respiration I (cytochrome c): 2, 5
- Lipoic acid metabolism: 1, 1
- Polycyclic aromatic hydrocarbon degradation: 1, 3
- arsenic detoxification (mammals): 1, 1
- D-Glutamine and D-glutamate metabolism: 1, 1
- trehalose biosynthesis I: 1, 1
- superpathway of chorismate metabolism: 1, 1
- TCA cycle VII (acetate-producers): 1, 1
- Aminobenzoate degradation: 1, 1
- Dioxin degradation: 1, 3
- ophiobolin F biosynthesis: 1, 1
- catechol degradation to beta-ketoadipate: 1, 1
- ATP biosynthesis: 1, 5
- sedoheptulose bisphosphate bypass: 1, 1
- Nitrogen metabolism: 1, 2
- Benzoate degradation: 1, 1
- Sulfur metabolism: 1, 1
- enterobacterial common antigen biosynthesis: 1, 1
- Carbon fixation pathways in prokaryotes: 1, 4
- (aminomethyl)phosphonate degradation: 1, 1
- acetoin degradation: 1, 1
- Styrene degradation: 1, 1